AGORA2 Helicobacter pylori HP250ASii: Lipopolysaccharide biosynthesis
Organism: Helicobacter pylori HP250ASii
31 reactions and 22 genes.
Reactions are grouped by the subsystem they have in other AGORA2 strains.

reaction | equation | compartment | EC | gene rule | PMID
KDOPSr: 3-deoxy-D-manno-octulosonic-acid 8-phosphate synthease, reversible | D-Arabinose 5-phosphate + Water + Phosphoenolpyruvate ⇌ 3-Deoxy-D-manno-octulosonate 8-phosphate + hydrogenphosphate | cytoplasm | 2.5.1.55 | HMPREF1442_RS03510 | -
KDOPP: 3-deoxy-manno-octulosonate-8-phosphatase | Water + 3-Deoxy-D-manno-octulosonate 8-phosphate → 3-Deoxy-D-manno-2-octulosonate + hydrogenphosphate | cytoplasm | 3.1.3.45 | HMPREF1442_RS03390 | -
KDOCT2: 3-deoxy-manno-octulosonate cytidylyltransferase | CTP + 3-Deoxy-D-manno-2-octulosonate → CMP-3-deoxy-D-manno-octulosonate + Diphosphate | cytoplasm | 2.7.7.38 | WP_001949873.1 or HMPREF1442_RS04650 or HMPREF1442_RS07150 or WP_001949773.1 or HMPREF1442_RS10095 | -
CDOSKT: 3-deoxy-D-manno-octulosonic acid transferase | CMP-3-deoxy-D-manno-octulosonate + KDO-lipid IV(A) ⇌ CMP + proton + KDO(2)-lipid IV(A) | cytoplasm | 2.4.99.13 | - | -
EDTXS1: Endotoxin Synthesis (lauroyl transferase) | Dodecanoyl-ACP (n-C12:0ACP) + KDO(2)-lipid IV(A) → acyl carrier protein + KDO(2)-lipid IV(A) with laurate | cytoplasm | 2.3.1.- | WP_025448688.1 or HMPREF1442_RS04390 | -
EDTXS2: Endotoxin Synthesis (myristoyl transferase) | KDO(2)-lipid IV(A) with laurate + Myristoyl-ACP (n-C14:0ACP) → acyl carrier protein + KDO(2)-lipid (A) | cytoplasm | 2.3.1.- | - | -
HEPT1: heptosyltransferase I (LPS core synthesis) | ADP-L-glycero-D-manno-heptose + KDO(2)-lipid (A) → ADP + proton + heptosyl-kdo2-lipidA | cytoplasm | 2.4.1.- | WP_001949913.1 or HMPREF1442_RS04395 | -
HEPT2: heptosyltransferase II (LPS core synthesis) | ADP-L-glycero-D-manno-heptose + heptosyl-kdo2-lipidA → ADP + proton + heptosyl-heptosyl-kdo2-lipidA | cytoplasm | 2.4.1.- | HMPREF1442_RS03330 or HMPREF1442_RS02755 | -
HEPK1: LPS heptose kinase I (LPS core synthesis) | ATP + heptosyl-heptosyl-kdo2-lipidA → ADP + proton + phospho-heptosyl-heptosyl-kdo2-lipidA | cytoplasm | 2.7.1.166 | - | -
HEPT3: heptosyltransferase III (LPS core synthesis) | ADP-L-glycero-D-manno-heptose + phospho-heptosyl-heptosyl-kdo2-lipidA → ADP + proton + heptosyl-phospho-heptosyl-heptosyl-kdo2-lipidA | cytoplasm | 2.4.1.- | - | -
HEPK2: LPS heptose kinase II (LPS core synthesis) | ATP + heptosyl-phospho-heptosyl-heptosyl-kdo2-lipidA → ADP + proton + phospho-heptosyl-phospho-heptosyl-heptosyl-kdo2-lipidA | cytoplasm | 2.7.1.167 | - | -
MOAT3C: 3-deoxy-D-manno-octulosonic acid transferase III (LPS core biosynthesis) | CMP-3-deoxy-D-manno-octulosonate + phospho-heptosyl-phospho-heptosyl-heptosyl-kdo2-lipidA → CMP + proton + kdo-phospho-heptosyl-phospho-heptosyl-heptosyl-kdo2-lipidA | cytoplasm | 2.4.99.12 | - | -
RHAT1: rhamnosyltransferase I (LPS core biosynthesis) | dTDP-L-rhamnose + kdo-phospho-heptosyl-phospho-heptosyl-heptosyl-kdo2-lipidA → dTDP + proton + inner core oligosaccharide lipid A (E coli) | cytoplasm | 2.4.1.- | - | -
GLCTR1: glucosyltransferase I (LPS core synthesis) | inner core oligosaccharide lipid A (E coli) + UDPglucose → glucosyl-inner core oligosaccharide lipid A + proton + UDP | cytoplasm | 2.4.1.- | - | -
GALT1: galactosyltransferase I (LPS core synthesis) | glucosyl-inner core oligosaccharide lipid A + UDPglucose → galactosyl-glucosyl-inner core oligosaccharide lipid A + proton + UDP | cytoplasm | 2.4.1.- | - | -
GLCTR2: glucosyltransferase II (LPS core synthesis) | galactosyl-glucosyl-inner core oligosaccharide lipid A + UDPglucose → glucosyl-galactosyl-glucosyl-inner core oligosaccharide lipid A + proton + UDP | cytoplasm | 2.4.1.- | - | -
GLCTR3: glucosyltransferase III (LPS core synthesis) | glucosyl-galactosyl-glucosyl-inner core oligosaccharide lipid A + UDPglucose → glucosyl-glucosyl-galactosyl-glucosyl-inner core oligosaccharide lipid A + proton + UDP | cytoplasm | 2.4.1.- | - | -
HEPT4: heptosyltransferase IV (LPS core synthesis) | ADP-L-glycero-D-manno-heptose + glucosyl-glucosyl-galactosyl-glucosyl-inner core oligosaccharide lipid A → ADP + core oligosaccharide lipid A + proton | cytoplasm | 2.4.1.56 | - | -
MOAT: 3-deoxy-D-manno-octulosonic acid transferase | CMP-3-deoxy-D-manno-octulosonate + 2,3,23-Tetrakis(beta-hydroxymyristoyl)-D-glucosaminyl-1,6-beta-D-glucosamine 1,4-bisphosphate → CMP + proton + KDO-lipid IV(A) | cytoplasm | 2.4.99.12 | - | -
KDOS: 3-Deoxy-D-manno-octulosonate synthase | D-Arabinose + Pyruvate → 3-Deoxy-D-manno-2-octulosonate | cytoplasm | 4.1.2.23 | - | -
S7PIr: sedoheptulose 7-phosphate isomerase (reversible) | Sedoheptulose 7-phosphate ⇌ D-Glycero-D-manno-heptose 7-phosphate | cytoplasm | 5.3.1.- | - | -
GMHEPK: D-glycero-D-manno-heptose 7-phosphate kinase | ATP + D-Glycero-D-manno-heptose 7-phosphate → ADP + D-Glycero-D-manno-heptose 1,7-bisphosphate + proton | cytoplasm | 2.7.1.167, 2.7.7.70 | - | -
GMHEPPA: D-glycero-D-manno-heptose 1,7-bisphosphate phosphatase | D-Glycero-D-manno-heptose 1,7-bisphosphate + Water → D-Glycero-D-manno-heptose 1-phosphate + hydrogenphosphate | cytoplasm | 3.1.3.82, 3.1.3.83 | HMPREF1442_RS06525 | -
GMHEPAT: D-glycero-D-manno-hepose 1-phosphate adenyltransferase | ATP + D-Glycero-D-manno-heptose 1-phosphate + proton → ADP-D-glycero-D-manno-heptose + Diphosphate | cytoplasm | 2.7.1.167, 2.7.7.70 | - | -
AGMHE: ADP-D-glycero-D-manno-heptose epimerase | ADP-D-glycero-D-manno-heptose → ADP-L-glycero-D-manno-heptose | cytoplasm | 5.1.3.20 | HMPREF1442_RS06520 | -
TDPDRRr: dTDP-4-dehydrorhamnose reductase, reversible | dTDP-4-dehydro-6-deoxy-L-mannose(2-) + proton + Nicotinamide adenine dinucleotide phosphate - reduced ⇌ dTDP-L-rhamnose + Nicotinamide adenine dinucleotide phosphate | cytoplasm | 1.1.1.133 | - | -
UHGADA: UDP-3-O-acetylglucosamine deacetylase | Water + UDP-3-O-(3-hydroxytetradecanoyl)-N-acetylglucosamine → Acetate + UDP-3-O-(3-hydroxytetradecanoyl)-D-glucosamine | cytoplasm | 3.5.1.108 | HMPREF1442_RS03835 or WP_001950001.1 | -
U23GAAT: UDP-3-O-(3-hydroxymyristoyl)glucosamine acyltransferase | (R)-3-Hydroxytetradecanoyl-[acyl-carrier protein] + UDP-3-O-(3-hydroxytetradecanoyl)-D-glucosamine → acyl carrier protein + proton + UDP-2,3-bis(3-hydroxytetradecanoyl)glucosamine | cytoplasm | 2.3.1.191 | HMPREF1442_RS07055 | -
LPADSS: Lipid A disaccaride synthase | 2,3-Bis(3-hydroxytetradecanoyl)-beta-D-glucosaminyl 1-phosphate + UDP-2,3-bis(3-hydroxytetradecanoyl)glucosamine → proton + Lipid A Disaccharide + UDP | cytoplasm | 2.4.1.182 | HMPREF1442_RS06560 or WP_001949805.1 | -
TDSK: Tetraacyldisaccharide 4kinase | ATP + Lipid A Disaccharide → ADP + proton + 2,3,23-Tetrakis(beta-hydroxymyristoyl)-D-glucosaminyl-1,6-beta-D-glucosamine 1,4-bisphosphate | cytoplasm | 2.7.1.130 | WP_001949946.1 or HMPREF1442_RS04155 | -
USHD: UDP-sugar hydrolase | Water + UDP-2,3-bis(3-hydroxytetradecanoyl)glucosamine → 2 proton + 2,3-Bis(3-hydroxytetradecanoyl)-beta-D-glucosaminyl 1-phosphate + UMP | cytoplasm | 3.6.1.45 | - | -